One subsystem of 765963.4 (emmamglass/Bacterial_Pathogens_GENRE_Database), a genome-scale metabolic model of Helicobacter pylori PeCan4: 42 reactions and 11 genes.
The model file names no subsystems; reactions are grouped by the subsystem or pathway that their identifiers have in BiGG, VMH, KEGG or MetaCyc, so a group may be only a fragment of its pathway.
Gene identifiers with a prefix, such as hpc:HPPC_05260, appear to be sequence matches in KEGG and can belong to other species.

1. ACCOACr, EC 6.4.1.2
   H2CO3 + ATP + Acetyl-CoA => Malonyl-CoA + ADP + Phosphate + H+  (cytosol)
   Genes: hpc:HPPC_05260 or hpc:HPPC_05265 or hpc:HPPC_04800 or hps:HPSH_04090

2. FabD, EC 2.3.1.39, 2.3.1.85, 2.3.1.86
   H+ + Malonyl-CoA + ACP <=> CoA + Malonyl-acyl-carrierprotein-  (cytosol)
   Genes: hpc:HPPC_00455

3. 3-oxo-hexanoyl-[acyl-carrier protein] synthase, EC 2.3.1.179, 2.3.1.180, 2.3.1.41
   Malonyl-acyl-carrierprotein- + Butyryl-ACP <=> 3-Oxohexanoyl-[acp] + CO2 + ACP  (cytosol)
   Genes: hpc:HPPC_02765

4. 3-Hydroxyhexanoyl-[Acyl-Carrier Protein] Reductase, EC 1.1.1.100, 2.3.1.85, 2.3.1.86
   NADP + D-3-Hydroxyhexanoyl-[acp] <=> NADPH + 3-Oxohexanoyl-[acp]  (cytosol)
   Genes: hpc:HPPC_02780 or pmx:PERMA_1399

5. 3-oxoacyl-[acyl-carrier-protein] synthase, EC 2.3.1.179, 2.3.1.180, 2.3.1.41
   Myristoyl-ACP + Malonyl-acyl-carrierprotein- <=> 3-oxohexadecanoyl-acp + CO2 + ACP  (cytosol)
   Genes: hpc:HPPC_02765

6. (3R)-3-Hydroxypalmitoyl-[acyl-carrier-protein]:NADP+ oxidoreductase, EC 1.1.1.100, 2.3.1.85, 2.3.1.86
   NADP + 2 H+ + R-3-hydroxypalmitoyl-acyl-carrierprotein- <=> NADPH + 3-oxohexadecanoyl-acp  (cytosol)
   Genes: hpc:HPPC_02780 or pmx:PERMA_1399

7. 3-oxo-decanoyl-[acyl-carrier protein] synthase, EC 2.3.1.179, 2.3.1.180, 2.3.1.41
   Octanoyl-ACP + Malonyl-acyl-carrierprotein- <=> 3-oxodecanoyl-acp + CO2 + ACP  (cytosol)
   Genes: hpc:HPPC_02765

8. (3R)-3-Hydroxydecanoyl-[acyl-carrier-protein]:NADP+ oxidoreductase, EC 1.1.1.100, 2.3.1.85, 2.3.1.86
   NADP + (R)-3-Hydroxydecanoyl-[acyl-carrier protein] <=> NADPH + H+ + 3-oxodecanoyl-acp  (cytosol)
   Genes: hpc:HPPC_02780 or pmx:PERMA_1399

9. Beta-Ketoacyl-Acp Synthetase, EC 2.3.1.179, 2.3.1.180, 2.3.1.41
   Dodecanoyl-ACP + Malonyl-acyl-carrierprotein- <=> 3-oxotetradecanoyl-acp + CO2 + ACP  (cytosol)
   Genes: hpc:HPPC_02765

10. 3-Oxo-Meristoyl-[Acyl-Carrier Protein] Reductase, EC 1.1.1.100, 2.3.1.85, 2.3.1.86
   NADP + HMA <=> NADPH + 3-oxotetradecanoyl-acp  (cytosol)
   Genes: hpc:HPPC_02780 or pmx:PERMA_1399

11. 3-oxo-octanoyl-[acyl-carrier protein] synthase, EC 2.3.1.179, 2.3.1.180, 2.3.1.41
   H+ + Hexanoyl-ACP + Malonyl-acyl-carrierprotein- <=> 3-oxooctanoyl-acp + CO2 + ACP  (cytosol)
   Genes: hpc:HPPC_02765

12. (3R)-3-Hydroxyoctanoyl-[acyl-carrier-protein]:NADP+ oxidoreductase, EC 1.1.1.100, 2.3.1.85, 2.3.1.86
   NADP + (R)-3-Hydroxyoctanoyl-[acyl-carrier protein] <=> NADPH + H+ + 3-oxooctanoyl-acp  (cytosol)
   Genes: hpc:HPPC_02780 or pmx:PERMA_1399

13. Acetoacetyl-[Acyl-Carrier Protein] Synthase, EC 2.3.1.179, 2.3.1.180, 2.3.1.41
   Acetyl-ACP + Malonyl-acyl-carrierprotein- <=> Acetoacetyl-ACP + CO2 + ACP  (cytosol)
   Genes: hpc:HPPC_02765

14. (3R)-3-Hydroxybutanoyl-[acyl-carrier protein]:NADP+ oxidoreductase, EC 1.1.1.100, 2.3.1.85, 2.3.1.86
   NADP + (R)-3-Hydroxybutanoyl-[acyl-carrier protein] <=> NADPH + Acetoacetyl-ACP  (cytosol)
   Genes: hpc:HPPC_02780 or pmx:PERMA_1399

15. 3-oxo-dodecanoyl-[acyl-carrier protein] synthase, EC 2.3.1.179, 2.3.1.180, 2.3.1.41
   Decanoyl-ACP + Malonyl-acyl-carrierprotein- <=> 3-oxododecanoyl-acp + CO2 + ACP  (cytosol)
   Genes: hpc:HPPC_02765

16. 3-Oxo-Dodecanoyl-[Acyl-Carrier Protein] Reductase, EC 1.1.1.100, 2.3.1.85, 2.3.1.86
   NADP + D-3-Hydroxydodecanoyl-[acp] <=> NADPH + 3-oxododecanoyl-acp  (cytosol)
   Genes: hpc:HPPC_02780 or pmx:PERMA_1399

17. 3-Oxoacyl-[Acyl-Carrier-Protein] Synthase Homolog, EC 2.3.1.-, 2.3.1.179, 2.3.1.41
   H+ + hexadecanoyl-acp + Malonyl-acyl-carrierprotein- <=> 3-Oxostearoyl-[acp] + CO2 + ACP  (cytosol)
   Genes: hpc:HPPC_02765

18. 3-oxoacyl-[acyl-carrier-protein] reductase, EC 1.1.1.100
   NADPH + H+ + 3-Oxostearoyl-[acp] <=> NADP + 3-Hydroxystearoyl-[acp]  (cytosol)
   Genes: hpc:HPPC_02780 or pmx:PERMA_1399

19. 3-Hydroxyacyl-Thioester Dehydratase, EC 4.2.1.-
   3-Hydroxystearoyl-[acp] <=> H2O + (2E)-Octadecenoyl-[acp]  (cytosol)
   Genes: hpc:HPPC_06785

20. Trans-Octadec-2-Enoyl-[Acyl-Carrier-Protein] Reductase, EC 1.3.1.-, 1.3.1.9
   Stearoyl-[acyl-carrier protein] + NAD <=> (2E)-Octadecenoyl-[acp] + NADH + H+  (cytosol)
   Genes: hpc:HPPC_00975

21. C-acyltransferase(decarboxylating, oxoacyl- and enoyl-reducing), EC 1.3.1.9, 2.3.1.86
   Myristoyl-ACP + NAD <=> (2E)-Tetradecenoyl-[acp] + NADH + 2 H+  (cytosol)
   Genes: hpc:HPPC_00975

22. C-acyltransferase(decarboxylating, oxoacyl- and enoyl-reducing and, EC 1.3.1.10, 2.3.1.85
   NADP + Myristoyl-ACP <=> NADPH + 2 H+ + (2E)-Tetradecenoyl-[acp]  (cytosol)
   Genes: hpc:HPPC_00975

23. Fatty-Acid Synthase, EC 2.3.1.85, 2.3.1.86, 4.2.1.59
   HMA <=> H2O + (2E)-Tetradecenoyl-[acp]  (cytosol)
   Genes: hpc:HPPC_06785

24. Fatty-Acid Synthase, EC 2.3.1.85, 2.3.1.86, 4.2.1.58
   (R)-3-Hydroxyoctanoyl-[acyl-carrier protein] <=> H2O + (2E)-Octenoyl-[acp]  (cytosol)
   Genes: hpc:HPPC_06785

25. Enoyl-[Acyl-Carrier-Protein] Reductase (Nadph) (N-C8:0), EC 1.3.1.10, 1.3.1.39, 2.3.1.85
   (2E)-Octenoyl-[acp] + NADPH + H+ <=> Octanoyl-ACP + NADP  (cytosol)
   Genes: hpc:HPPC_00975

26. Trans Oct-2-Enoyl-[Acp] Reductase, EC 1.3.1.9, 2.3.1.86
   NAD + Octanoyl-ACP <=> NADH + H+ + (2E)-Octenoyl-[acp]  (cytosol)
   Genes: hpc:HPPC_00975

27. Fatty-Acid Synthase, EC 2.3.1.85, 2.3.1.86, 4.2.1.58
   D-3-Hydroxyhexanoyl-[acp] <=> H2O + (2E)-Hexenoyl-[acp]  (cytosol)
   Genes: hpc:HPPC_06785

28. Enoyl-[Acyl-Carrier-Protein] Reductase (Nadph) (N-C6:0), EC 1.3.1.10, 1.3.1.39, 2.3.1.85
   (2E)-Hexenoyl-[acp] + NADPH + H+ <=> Hexanoyl-ACP + NADP  (cytosol)
   Genes: hpc:HPPC_00975

29. Trans Hex-2-Enoyl-[Acp]-Reductase, EC 1.3.1.9, 2.3.1.86
   NAD + Hexanoyl-ACP <=> NADH + H+ + (2E)-Hexenoyl-[acp]  (cytosol)
   Genes: hpc:HPPC_00975

30. Fatty-Acid Synthase, EC 2.3.1.85, 2.3.1.86, 4.2.1.58
   (R)-3-Hydroxydecanoyl-[acyl-carrier protein] <=> H2O + H+ + (2E)-Decenoyl-[acp]  (cytosol)
   Genes: hpc:HPPC_06785

31. 2enoyl-acp reductase (c10:0), EC 1.3.1.9, 2.3.1.86
   Decanoyl-ACP + NAD <=> (2E)-Decenoyl-[acp] + NADH + 2 H+  (cytosol)
   Genes: hpc:HPPC_00975

32. Enoyl-[Acyl-Carrier-Protein] Reductase (Nadph) (N-C10:0), EC 1.3.1.10, 2.3.1.85
   NADPH + 2 H+ + (2E)-Decenoyl-[acp] <=> NADP + Decanoyl-ACP  (cytosol)
   Genes: hpc:HPPC_00975

33. Crotonoyl-[Acyl-Carrier-Protein] Hydratase, EC 4.2.1.58
   (R)-3-Hydroxybutanoyl-[acyl-carrier protein] <=> H2O + But-2-enoyl-[acyl-carrier protein]  (cytosol)
   Genes: hpc:HPPC_06785

34. 2enoyl-acp reductase (c4:0), EC 1.3.1.9, 2.3.1.86
   Butyryl-ACP + NAD <=> But-2-enoyl-[acyl-carrier protein] + NADH + 2 H+  (cytosol)
   Genes: hpc:HPPC_00975

35. Enoyl-[Acyl-Carrier-Protein] Reductase (Nadph) (N-C4:0), EC 1.3.1.10
   NADPH + 2 H+ + But-2-enoyl-[acyl-carrier protein] <=> NADP + Butyryl-ACP  (cytosol)
   Genes: hpc:HPPC_00975

36. Fatty-Acid Synthase, EC 2.3.1.85, 2.3.1.86, 4.2.1.58
   D-3-Hydroxydodecanoyl-[acp] <=> H2O + (2E)-Dodecenoyl-[acp]  (cytosol)
   Genes: hpc:HPPC_06785

37. Trans Dodec-2-Enoyl-[Acp] Reductase, EC 1.3.1.9, 2.3.1.86
   Dodecanoyl-ACP + NAD <=> (2E)-Dodecenoyl-[acp] + NADH + 2 H+  (cytosol)
   Genes: hpc:HPPC_00975

38. Enoyl-[Acyl-Carrier-Protein] Reductase (Nadph) (N-C12:0), EC 1.3.1.10, 1.3.1.39, 2.3.1.85
   NADPH + 2 H+ + (2E)-Dodecenoyl-[acp] <=> NADP + Dodecanoyl-ACP  (cytosol)
   Genes: hpc:HPPC_00975

39. Fatty-Acid Synthase, EC 2.3.1.85, 2.3.1.86, 4.2.1.61
   R-3-hydroxypalmitoyl-acyl-carrierprotein- + 2 H+ <=> H2O + (2E)-Hexadecenoyl-[acp]  (cytosol)
   Genes: hpc:HPPC_06785

40. Hexadecanoyl-[Acyl-Carrier Protein:Malonyl-Coa, EC 1.3.1.10, 2.3.1.85
   (2E)-Hexadecenoyl-[acp] + NADPH + H+ <=> hexadecanoyl-acp + NADP  (cytosol)
   Genes: hpc:HPPC_00975

41. 2enoyl-acp reductase (c16:0), EC 1.3.1.9, 2.3.1.86
   NAD + hexadecanoyl-acp <=> NADH + H+ + (2E)-Hexadecenoyl-[acp]  (cytosol)
   Genes: hpc:HPPC_00975

42. Acyl-Coenzyme A Ligase, EC 6.2.1.3
   Palmitate + ATP + CoA => Palmitoyl-CoA + PPi + AMP + H+  (cytosol)
   Genes: ful:C4N20_00865

Subsystem: Fatty acid biosynthesis